# Glycolysis / Gluconeogenesis - Pseudomonas sp. UW4
KEGG pathway ppuu00010
Organism: Pseudomonas sp. UW4 (Prokaryotes > Bacteria > other Gammaproteobacteria > Pseudomonas)
Projected from a reference pathway through KEGG orthologs, so not all of it need apply to this organism.
Class: Metabolism > Carbohydrate metabolism

Gluconeogenesis, oxaloacetate => fructose-6P (module M00003, complete in this genome)
(1) Oxaloacetate => Phosphoenolpyruvate. ATP + Oxaloacetate <=> ADP + Phosphoenolpyruvate + CO2 (R00341, EC 4.1.1.49). Catalysed by phosphoenolpyruvate carboxykinase (ATP): pckA (PputUW4_00211).
(2) Phosphoenolpyruvate <=> 2-Phospho-D-glycerate. 2-Phospho-D-glycerate <=> Phosphoenolpyruvate + H2O (R00658, EC 4.2.1.11). Catalysed by enolase 1/2/3: eno (PputUW4_01108).
(3) 2-Phospho-D-glycerate <=> 3-Phospho-D-glycerate (R01518, EC 5.4.2.12). Catalysed by 2,3-bisphosphoglycerate-independent phosphoglycerate mutase: gpmI (PputUW4_00276).
(4) 3-Phospho-D-glycerate <=> 3-Phospho-D-glyceroyl phosphate. ATP + 3-Phospho-D-glycerate <=> ADP + 3-Phospho-D-glyceroyl phosphate (R01512, EC 2.7.2.3). Catalysed by phosphoglycerate kinase: pgk (PputUW4_05064).
(5) 3-Phospho-D-glyceroyl phosphate <=> D-Glyceraldehyde 3-phosphate. D-Glyceraldehyde 3-phosphate + Orthophosphate + NAD+ <=> 3-Phospho-D-glyceroyl phosphate + NADH + H+ (R01061, EC 1.2.1.12). Catalysed by glyceraldehyde 3-phosphate dehydrogenase (phosphorylating): gap2 (PputUW4_04263), gap1 (PputUW4_03509).
(6) D-Glyceraldehyde 3-phosphate <=> Glycerone phosphate (R01015, EC 5.3.1.1). Catalysed by triosephosphate isomerase (TIM): tpiA (PputUW4_00702).
(7) Glycerone phosphate + D-Glyceraldehyde 3-phosphate <=> D-Fructose 1,6-bisphosphate. D-Fructose 1,6-bisphosphate <=> Glycerone phosphate + D-Glyceraldehyde 3-phosphate (R01068, EC 4.1.2.13). Catalysed by fructose-bisphosphate aldolase, class II: fba (PputUW4_05061).
(8) D-Fructose 1,6-bisphosphate => D-Fructose 6-phosphate. D-Fructose 1,6-bisphosphate + H2O <=> D-Fructose 6-phosphate + Orthophosphate (R00762, EC 3.1.3.11). Catalysed by fructose-1,6-bisphosphatase I: fbp (PputUW4_00292).

Pyruvate oxidation, pyruvate => acetyl-CoA (module M00307, complete in this genome)
(1) Pyruvate + Thiamin diphosphate => 2-(alpha-Hydroxyethyl)thiamine diphosphate. Pyruvate + Thiamin diphosphate <=> 2-(alpha-Hydroxyethyl)thiamine diphosphate + CO2 (R00014, EC 1.2.4.1). Catalysed by pyruvate dehydrogenase E1 component: aceE1 (PputUW4_00395), aceE2 (PputUW4_04151).
(2) 2-(alpha-Hydroxyethyl)thiamine diphosphate + Enzyme N6-(lipoyl)lysine <=> [Dihydrolipoyllysine-residue acetyltransferase] S-acetyldihydrolipoyllysine + Thiamin diphosphate (R03270, EC 1.2.4.1). Catalysed by pyruvate dehydrogenase E1 component: aceE1, aceE2.
(3) [Dihydrolipoyllysine-residue acetyltransferase] S-acetyldihydrolipoyllysine <=> Acetyl-CoA + Enzyme N6-(dihydrolipoyl)lysine. Acetyl-CoA + Enzyme N6-(dihydrolipoyl)lysine <=> CoA + [Dihydrolipoyllysine-residue acetyltransferase] S-acetyldihydrolipoyllysine (R02569, EC 2.3.1.12). Catalysed by pyruvate dehydrogenase E2 component (dihydrolipoyllysine-residue acetyltransferase): aceF1 (PputUW4_00394), aceF2 (PputUW4_04150).
  Alternative to steps 1-3: Pyruvate => Acetyl-CoA. Pyruvate + CoA + NAD+ <=> Acetyl-CoA + CO2 + NADH + H+ (R00209, EC 1.2.1.104). Catalysed by pyruvate dehydrogenase E1 component: aceE1, aceE2; dihydrolipoyl dehydrogenase: lpdA1 (PputUW4_02965), lpdA3 (PputUW4_05411), lpdA2 (PputUW4_03799); pyruvate dehydrogenase E2 component (dihydrolipoyllysine-residue acetyltransferase): aceF1, aceF2.
(4) Enzyme N6-(dihydrolipoyl)lysine <=> Enzyme N6-(lipoyl)lysine. Enzyme N6-(dihydrolipoyl)lysine + NAD+ <=> Enzyme N6-(lipoyl)lysine + NADH + H+ (R07618, EC 1.8.1.4). Catalysed by dihydrolipoyl dehydrogenase: lpdA1, lpdA3, lpdA2.

Glycolysis (Embden-Meyerhof pathway), glucose => pyruvate (module M00001, partly present)
(1) alpha-D-Glucose => alpha-D-Glucose 6-phosphate. ATP + alpha-D-Glucose <=> ADP + alpha-D-Glucose 6-phosphate (R01786, EC 2.7.1.2). Catalysed by glucokinase: glk (PputUW4_04261).
(2) alpha-D-Glucose 6-phosphate <=> D-Fructose 6-phosphate (R13199, EC 5.3.1.9). Catalysed by glucose-6-phosphate isomerase: pgi (PputUW4_04634).
(3) D-Fructose 6-phosphate => D-Fructose 1,6-bisphosphate. Reaction R00756 or R05805. No gene is listed for this step.
(4) D-Fructose 1,6-bisphosphate <=> Glycerone phosphate + D-Glyceraldehyde 3-phosphate. Reaction R01068 (fba), as in step 7 of module M00003.
(5) Glycerone phosphate <=> D-Glyceraldehyde 3-phosphate. Reaction R01015 (tpiA), as in step 6 of module M00003.
(6) D-Glyceraldehyde 3-phosphate <=> 3-Phospho-D-glyceroyl phosphate. Reaction R01061 (gap2, gap1), as in step 5 of module M00003.
(7) 3-Phospho-D-glyceroyl phosphate <=> 3-Phospho-D-glycerate. Reaction R01512 (pgk), as in step 4 of module M00003.
(8) 3-Phospho-D-glycerate <=> 2-Phospho-D-glycerate. Reaction R01518 (gpmI), as in step 3 of module M00003.
(9) 2-Phospho-D-glycerate <=> Phosphoenolpyruvate. Reaction R00658 (eno), as in step 2 of module M00003.
(10) Phosphoenolpyruvate => Pyruvate. ATP + Pyruvate <=> ADP + Phosphoenolpyruvate (R00200, EC 2.7.1.40). Catalysed by pyruvate kinase: pyk2 (PputUW4_04336), pyk1 (PputUW4_03823).

Further reactions
  alpha-D-Glucose <=> beta-D-Glucose (R01602, EC 5.1.3.3). Catalysed by aldose 1-epimerase: PputUW4_02935.
  beta-D-Glucose => beta-D-Glucose 6-phosphate. ATP + beta-D-Glucose <=> ADP + beta-D-Glucose 6-phosphate (R01600, EC 2.7.1.2). Catalysed by glucokinase: glk.
  alpha-D-Glucose 6-phosphate <=> beta-D-Glucose 6-phosphate (R02739, EC 5.1.3.15, 5.3.1.9). Catalysed by glucose-6-phosphate 1-epimerase: PputUW4_05367; glucose-6-phosphate isomerase: pgi.
  alpha-D-Glucose 6-phosphate <=> beta-D-Fructose 6-phosphate (R02740, EC 5.3.1.9). Catalysed by glucose-6-phosphate isomerase: pgi.
  D-Glyceraldehyde 3-phosphate => 3-Phospho-D-glycerate. D-Glyceraldehyde 3-phosphate + NADP+ + H2O <=> 3-Phospho-D-glycerate + NADPH + H+ (R01058, EC 1.2.1.9). Catalysed by glyceraldehyde-3-phosphate dehydrogenase (NADP+): PputUW4_02313.
  Pyruvate <=> Phosphoenolpyruvate. ATP + Pyruvate + H2O <=> AMP + Phosphoenolpyruvate + Orthophosphate (R00199, EC 2.7.9.2). Catalysed by pyruvate, water dikinase: ppsA (PputUW4_03653).
  Acetyl-CoA => Acetate. ATP + Acetate + CoA <=> ADP + Acetyl-CoA + Orthophosphate (R00229, EC 6.2.1.13). Catalysed by acetate---CoA ligase (ADP-forming): PputUW4_02750.
  Acetate => Acetyl-CoA. ATP + Acetate + CoA <=> AMP + Diphosphate + Acetyl-CoA (R00235, EC 6.2.1.1). Catalysed by acetyl-CoA synthetase: acsA2 (PputUW4_04183), PputUW4_02231, acsA3 (PputUW4_04635), PputUW4_02462, acsA1 (PputUW4_02570).
  Acetaldehyde <=> Acetate. Acetaldehyde + NAD+ + H2O <=> Acetate + NADH + H+ (R00710, EC 1.2.1.3). Catalysed by aldehyde dehydrogenase (NAD+): PputUW4_02736, PputUW4_02747.
  Acetaldehyde <=> Acetate. Acetaldehyde + NADP+ + H2O <=> Acetate + NADPH + H+ (R00711, EC 1.2.1.-). Catalysed by aldehyde dehydrogenase: PputUW4_02942, aldA (PputUW4_04800), PputUW4_02572.
  Ethanol <=> Acetaldehyde. Ethanol + NADP+ <=> Acetaldehyde + NADPH + H+ (R00746, EC 1.1.1.2). Catalysed by alcohol/geraniol dehydrogenase (NADP+): PputUW4_03046.
  Ethanol <=> Acetaldehyde. Ethanol + NAD+ <=> Acetaldehyde + NADH + H+ (R00754, EC 1.1.1.1). Catalysed by S-(hydroxymethyl)glutathione dehydrogenase / alcohol dehydrogenase: PputUW4_02083, PputUW4_01112.
  D-Glucose 1-phosphate <=> alpha-D-Glucose 6-phosphate (R00959, EC 5.4.2.2). Catalysed by phosphoglucomutase: pgm (PputUW4_02541); phosphomannomutase / phosphoglucomutase: algC (PputUW4_05326).
  Ethanol <=> Acetaldehyde. Ethanol + 2 Ferricytochrome c <=> 2 Ferrocytochrome c + Acetaldehyde + 2 H+ (R05198, EC 1.1.2.8). Catalysed by alcohol dehydrogenase (cytochrome c): PputUW4_02943.

Modules complete in this genome
  Glycolysis, core module involving three-carbon compounds (M00002)
  Gluconeogenesis, oxaloacetate => fructose-6P (M00003)
  Pyruvate oxidation, pyruvate => acetyl-CoA (M00307)
